Anaplerotic Reactions in Streptococcus sobrinus DSM 20742 ATCC 33478
Subsystem of EMBL GEMs Streptococcus sobrinus DSM 20742 ATCC 33478, a genome-scale metabolic model of Streptococcus sobrinus DSM 20742 ATCC 33478. It holds 4 reactions and 5 genes.
The model file names no subsystems; reactions are grouped by the subsystem or pathway that their identifiers have in BiGG, VMH, KEGG or MetaCyc, so a group may be only a fragment of its pathway.

1. Malic enzyme (NAD) (ME1), EC 1.1.1.39
   L-Malate + NAD+ → CO2 + NADH + Pyruvate  (cytosol)
   Genes: DK181_RS07430 [WP_019770346_1]

2. Inorganic diphosphatase (PPA), EC 3.6.1.1
   H2O + Diphosphate → H+ + 2 Phosphate  (cytosol)
   Genes: DK181_RS08735 [WP_002961651_1] or spxR [WP_002962351_1]

3. Phosphoenolpyruvate carboxylase (PPC), EC 4.1.1.31
   CO2 + H2O + Phosphoenolpyruvate → H+ + Oxaloacetate + Phosphate  (cytosol)
   Genes: ppc [WP_028798538_1]

4. Phosphoenolpyruvate carboxykinase (PPCK), EC 4.1.1.49
   ATP + Oxaloacetate → ADP + CO2 + Phosphoenolpyruvate  (cytosol)
   Genes: DK181_RS08435 [WP_002962647_1]